# Cardiolipin Biosynthesis CL(18:0/16:1(9Z)/18:1(11Z)/18:0) (SMP0078184, PW079200)

Organism: Bos taurus
Category: Metabolite Pathway / Metabolic
Propagated by homology from SMP0027986

## Description
Cardiolipin (CL) is an important component of the inner mitochondrial membrane where it constitutes about 20% of the total lipid composition. It is essential for the optimal function of numerous enzymes that are involved in mitochondrial energy metabolism. (Wikipedia) Cardiolipin biosynthesis occurs mainly in the mitochondria, but there also exists an alternative synthesis route for CDP-diacylglycerol that takes place in the endoplasmic reticulum. This second route may supplement this pathway. All membrane-localized enzymes are coloured dark green in the image. First, dihydroxyacetone phosphate (or glycerone phosphate) from glycolysis is used by the cytosolic enzyme glycerol-3-phosphate dehydrogenase [NAD(+)] to synthesize sn-glycerol 3-phosphate. Second, the mitochondrial outer membrane enzyme glycerol-3-phosphate acyltransferase esterifies an acyl-group to the sn-1 position of sn-glycerol 3-phosphate to form 1-acyl-sn-glycerol 3-phosphate (lysophosphatidic acid or LPA). Third, the enzyme 1-acyl-sn-glycerol-3-phosphate acyltransferase converts LPA into phosphatidic acid (PA or 1,2-diacyl-sn-glycerol 3-phosphate) by esterifying an acyl-group to the sn-2 position of the glycerol backbone. PA is then transferred to the inner mitochondrial membrane to continue cardiolipin synthesis. Fourth, magnesium-dependent phosphatidate cytidylyltransferase catalyzes the conversion of PA into CDP-diacylglycerol. Fifth, CDP-diacylglycerol--glycerol-3-phosphate 3-phosphatidyltransferase synthesizes phosphatidylglycerophosphate (PGP). Sixth, phosphatidylglycerophosphatase and protein-tyrosine phosphatase dephosphorylates PGP to form phosphatidylglycerol (PG). Last, cardiolipin synthase catalyzes the synthesis of cardiolipin by transferring a phosphatidyl group from a second CDP-diacylglycerol to PG. It requires a divalent metal cation cofactor.

## Reactions and transport
1. NADH + Dihydroxyacetone phosphate + Hydrogen Ion => NAD + Glycerol 3-phosphate; catalysed by Glycerol-3-phosphate dehydrogenase [NAD(+)], cytoplasmic (GPD1)
2. Stearoyl-CoA + Glycerol 3-phosphate => Coenzyme A + LPA(18:0/0:0); catalysed by Dihydroxyacetone phosphate acyltransferase (GNPAT)
3. LPA(18:0/0:0) + Palmitoleyl-CoA => Coenzyme A + PA(18:0/16:1(9Z)); catalysed by 1-acyl-sn-glycerol-3-phosphate acyltransferase delta (AGPAT4)
4. Transport: PA(18:0/16:1(9Z)) [Mitochondrial Outer Membrane] => PA(18:0/16:1(9Z)) [Mitochondrial Inner Membrane]
5. Cytidine triphosphate + PA(18:0/16:1(9Z)) => Pyrophosphate + CDP-DG(18:0/16:1(9Z)); catalysed by Phosphatidate cytidylyltransferase 2 (CDS2); EC 2.7.7.41
6. CDP-DG(18:0/16:1(9Z)) + Glycerol 3-phosphate => Cytidine monophosphate + PGP(18:0/16:1(9Z)); catalysed by CDP-diacylglycerol--glycerol-3-phosphate 3-phosphatidyltransferase, mitochondrial (PGS1); EC 2.7.8.5
7. Water + PGP(18:0/16:1(9Z)) => PG(18:0/16:1(9Z)) + Phosphate; catalysed by Protein tyrosine phosphatase, mitochondrial 1 (PTPMT1)
8. CDP-DG(18:1(11Z)/18:0) + PG(18:0/16:1(9Z)) => Cytidine monophosphate + CL(18:0/16:1(9Z)/18:1(11Z)/18:0); catalysed by CRLS1 protein (CRLS1)

## Linked pathways
Glycolysis via Dihydroxyacetone phosphate

## Proteins
Glycerol-3-phosphate dehydrogenase [NAD(+)], cytoplasmic (GPD1, Q5EA88); Phosphatidate cytidylyltransferase 2 (CDS2, A0JNC1); Dihydroxyacetone phosphate acyltransferase (GNPAT, A4IF87); CDP-diacylglycerol--glycerol-3-phosphate 3-phosphatidyltransferase, mitochondrial (PGS1, Q2KJ28); CRLS1 protein (CRLS1, A5PJS7); Protein tyrosine phosphatase, mitochondrial 1 (PTPMT1, Q2NKZ7); 1-acyl-sn-glycerol-3-phosphate acyltransferase delta (AGPAT4, Q5E9R2)

## Metabolites
CDP-DG(18:0/16:1(9Z)); CDP-DG(18:1(11Z)/18:0); CL(18:0/16:1(9Z)/18:1(11Z)/18:0); Coenzyme A; Cytidine monophosphate; Cytidine triphosphate; Dihydroxyacetone phosphate; Glycerol 3-phosphate; Hydrogen Ion; LPA(18:0/0:0); NAD; NADH; PA(18:0/16:1(9Z)); PG(18:0/16:1(9Z)); PGP(18:0/16:1(9Z)); Palmitoleyl-CoA; Phosphate; Pyrophosphate; Stearoyl-CoA; Water

## References
PMID 22409430, PMID 16305752, PMID 19393038